SRR9205810.asm1 (Gibbons-Lab/2021_microbiome_course_data): Nucleotide Salvage Pathway
Organism: an organism or community that the file does not name
103 reactions and 47 genes.
The model file names no subsystems; reactions are grouped by the subsystem or pathway that their identifiers have in BiGG, VMH, KEGG or MetaCyc, so a group may be only a fragment of its pathway.

1. 3'-nucleotidase (UMP) (periplasm) (3NTD2pp), EC 3.1.3.6
   3 UMP + H2O → Phosphate + Uridine  (periplasm)
   Genes: k141_64_4

2. 3'-nucleotidase (CMP) (periplasm) (3NTD4pp), EC 3.1.3.6
   3 CMP + H2O → Cytidine + Phosphate  (periplasm)
   Genes: k141_61_111 or k141_64_4

3. 3'-nucleotidase (AMP) (periplasm) (3NTD7pp), EC 3.1.3.6
   3 AMP + H2O → Adenosine + Phosphate  (periplasm)
   Genes: k141_61_111 or k141_64_4

4. 3'-nucleotidase (GMP) (periplasm) (3NTD9pp), EC 3.1.3.6
   Guanosine 3 phosphate + H2O → Guanosine + Phosphate  (periplasm)
   Genes: k141_64_4

5. Adenylate kinase (ADK1), EC 2.7.4.3
   AMP + ATP ⇌ 2 ADP  (cytosol)
   Genes: k141_46_9

6. Adentylate kinase (GTP) (ADK3), EC 2.7.4.10, 2.7.4.4
   AMP + GTP ⇌ ADP + GDP  (cytosol)
   Genes: k141_41_161 or k141_46_9

7. ADPribose diphosphatase (ADPRDP), EC 3.6.1.13
   ADPribose + H2O → AMP + 2 H+ + Alpha-D-Ribose 5-phosphate  (cytosol)
   Genes: k141_28_46 or k141_32_2

8. Ap4A synthetase (AP4AS), EC 2.7.7
   2 ATP + H+ → P1,P4-Bis(5'-adenosyl) tetraphosphate + Diphosphate  (cytosol)
   Genes: k141_61_208

9. Ap4A hydrolase (AP4AH), EC 3.6.1.41
   P1,P4-Bis(5'-adenosyl) tetraphosphate + H2O → 2 ADP + 2 H+  (cytosol)

10. ATP amine hydrolysis (spontaneous) (ATPHs), EC 3.5.4.17, 3.5.4.18
   ATP + H2O + H+ → ITP + Ammonium  (cytosol)
   Genes: none (spontaneous)

11. Adentylate kinase (ITP) (ADK4)
   AMP + ITP ⇌ ADP + IDP  (cytosol)
   Genes: k141_46_9

12. Nucleoside-triphosphatase (ITP) (NTP10), EC 3.6.1.5
   H2O + ITP → H+ + IDP + Phosphate  (cytosol)
   Genes: k141_51_64

13. Nucleoside triphosphate pyrophosphorylase (itp) (NTPP9), EC 3.6.1.-, 3.6.1.8, 3.6.1.9
   H2O + ITP → H+ + IMP + Diphosphate  (cytosol)
   Genes: k141_41_63 or k141_42_89

14. 5'-nucleotidase (IMP) (NTD11), EC 3.1.3.5, 3.1.3.99
   H2O + IMP → Inosine + Phosphate  (cytosol)
   Genes: k141_61_111

15. Purine-nucleoside phosphorylase (Inosine) (PUNP5), EC 2.4.2.1, 2.4.2.15
   Inosine + Phosphate ⇌ Hypoxanthine + Alpha-D-Ribose 1-phosphate  (cytosol)
   Genes: k141_41_23 or k141_56_121

16. Hypoxanthine phosphoribosyltransferase (Hypoxanthine) (HXPRT), EC 2.4.2.8
   Hypoxanthine + 5-Phospho-alpha-D-ribose 1-diphosphate → IMP + Diphosphate  (cytosol)
   Genes: k141_13_103 or k141_13_52

17. Purine-nucleoside phosphorylase (Deoxyinosine) (PUNP6), EC 2.4.2.1, 2.4.2.4
   Deoxyinosine + Phosphate ⇌ 2-Deoxy-D-ribose 1-phosphate + Hypoxanthine  (cytosol)
   Genes: k141_41_23 or k141_56_121

18. Deoxyuridine phosphorylase (DURIPP), EC 2.4.2.1, 2.4.2.2, 2.4.2.3, 2.4.2.4
   Deoxyuridine + Phosphate ⇌ 2-Deoxy-D-ribose 1-phosphate + Uracil  (cytosol)
   Genes: k141_41_23 or k141_56_121

19. Purine-nucleoside phosphorylase (Deoxyadenosine) (PUNP2), EC 2.4.2.1
   Deoxyadenosine + Phosphate ⇌ 2-Deoxy-D-ribose 1-phosphate + Adenine  (cytosol)
   Genes: k141_41_23 or k141_56_121

20. Purine-nucleoside phosphorylase (Deoxyguanosine) (PUNP4), EC 2.4.2.1, 2.4.2.4
   Deoxyguanosine + Phosphate ⇌ 2-Deoxy-D-ribose 1-phosphate + Guanine  (cytosol)
   Genes: k141_41_23 or k141_56_121

21. Thymidine phosphorylase (TMDPP), EC 2.4.2.2, 2.4.2.4
   Phosphate + Thymidine ⇌ 2-Deoxy-D-ribose 1-phosphate + Thymine  (cytosol)
   Genes: k141_56_121

22. Guanine deaminase (GUAD), EC 3.5.4.3
   Guanine + H2O + H+ → Ammonium + Xanthine  (cytosol)
   Genes: k141_67_21

23. Purine-nucleoside phosphorylase (Xanthosine) (PUNP7), EC 2.4.2.-, 2.4.2.1
   Phosphate + Xanthosine ⇌ Alpha-D-Ribose 1-phosphate + Xanthine  (cytosol)
   Genes: k141_41_23 or k141_56_121

24. Purine-nucleoside phosphorylase (Adenosine) (PUNP1), EC 2.4.2.1
   Adenosine + Phosphate ⇌ Adenine + Alpha-D-Ribose 1-phosphate  (cytosol)
   Genes: k141_41_23 or k141_56_121

25. Adenine phosphoribosyltransferase (ADPT), EC 2.4.2.7, 2.4.2.8
   Adenine + 5-Phospho-alpha-D-ribose 1-diphosphate → AMP + Diphosphate  (cytosol)
   Genes: k141_13_103 or k141_2_4

26. Purine-nucleoside phosphorylase (Guanosine) (PUNP3), EC 2.4.2.1, 2.4.2.15
   Guanosine + Phosphate ⇌ Guanine + Alpha-D-Ribose 1-phosphate  (cytosol)
   Genes: k141_41_23 or k141_56_121

27. Guanine phosphoribosyltransferase (GUAPRT), EC 2.4.2.22, 2.4.2.7, 2.4.2.8
   Guanine + 5-Phospho-alpha-D-ribose 1-diphosphate → GMP + Diphosphate  (cytosol)
   Genes: k141_13_103 or k141_13_52 or k141_2_4

28. Guanylate kinase (GMP:ATP) (GK1), EC 2.7.4.8
   ATP + GMP ⇌ ADP + GDP  (cytosol)
   Genes: k141_41_161 or k141_58_7

29. 5'-nucleotidase (GMP) (NTD9), EC 3.1.3.5
   GMP + H2O → Guanosine + Phosphate  (cytosol)
   Genes: k141_46_2 or k141_61_111

30. Pyrimidine-nucleoside phosphorylase (uracil) (PYNP2r), EC 2.4.2.2, 2.4.2.3
   Phosphate + Uridine ⇌ Alpha-D-Ribose 1-phosphate + Uracil  (cytosol)
   Genes: k141_41_23

31. Uracil phosphoribosyltransferase (UPPRT), EC 2.4.2.9
   5-Phospho-alpha-D-ribose 1-diphosphate + Uracil → Diphosphate + UMP  (cytosol)
   Genes: k141_33_30

32. 5'-nucleotidase (UMP) (NTD2), EC 3.1.3.5
   H2O + UMP → Phosphate + Uridine  (cytosol)
   Genes: k141_46_2 or k141_61_111

33. Uridine kinase  ATPUridine (URIK1), EC 2.7.1.213, 2.7.1.48
   ATP + Uridine → ADP + H+ + UMP  (cytosol)
   Genes: k141_46_1 or k141_47_32

34. UMP kinase (UMPK), EC 2.7.4.14, 2.7.4.22, 2.7.4.4
   ATP + UMP ⇌ ADP + UDP  (cytosol)
   Genes: k141_33_43 or k141_46_9 or k141_51_78 or k141_56_132 or (k141_33_43 and k141_51_78)

35. Uridine kinase (GTP:Uridine) (URIK2), EC 2.7.1.48
   GTP + Uridine → GDP + H+ + UMP  (cytosol)
   Genes: k141_46_1 or k141_47_32

36. Xanthine phosphoribosyltransferase (XPPT), EC 2.4.2.22, 2.4.2.8
   5-Phospho-alpha-D-ribose 1-diphosphate + Xanthine → Diphosphate + Xanthosine 5'-phosphate  (cytosol)
   Genes: k141_13_103 or k141_13_52

37. 5'-nucleotidase (XMP) (NTD10), EC 3.1.3.5
   H2O + Xanthosine 5'-phosphate → Phosphate + Xanthosine  (cytosol)
   Genes: k141_46_2 or k141_61_111

38. CMP nucleosidase (CMPN), EC 3.2.2.10
   CMP + H2O → Cytosine + Alpha-D-Ribose 5-phosphate  (cytosol)

39. Cytosine deaminase (CSND), EC 3.5.4.1
   Cytosine + H2O + H+ → Ammonium + Uracil  (cytosol)
   Genes: k141_65_35

40. Cytidylate kinase (CMP) (CYTK1), EC 2.7.4.14, 2.7.4.25
   ATP + CMP ⇌ ADP + CDP  (cytosol)
   Genes: k141_33_43 or k141_56_132

41. Nucleoside-diphosphate kinase (ATP:CDP) (NDPK3), EC 2.7.4.6
   ATP + CDP ⇌ ADP + CTP  (cytosol)
   Genes: k141_46_9

42. Nucleoside-triphosphatase (CTP) (NTP5), EC 3.6.1.15, 3.6.1.5
   CTP + H2O → CDP + H+ + Phosphate  (cytosol)
   Genes: k141_51_64

43. Pyruvate kinase(4) (PYK4), EC 2.7.1.40
   CDP + H+ + Phosphoenolpyruvate → CTP + Pyruvate  (cytosol)
   Genes: k141_13_57

44. Nucleoside triphosphate pyrophosphorylase (ctp) (NTPP4), EC 3.6.1.65, 3.6.1.8, 3.6.1.9
   CTP + H2O → CMP + H+ + Diphosphate  (cytosol)
   Genes: k141_41_63 or k141_62_168

45. Ribonucleoside triphosphate reductase  CTP (RNTR3), EC 1.17.4.2
   CTP + Reduced thioredoxin → DCTP + H2O + Oxidized thioredoxin  (cytosol)
   Genes: k141_41_36 or k141_67_72

46. DCTP deaminase (DCTPD), EC 3.5.4.13
   DCTP + H2O + H+ → DUTP + Ammonium  (cytosol)
   Genes: k141_56_118

47. DUTP diphosphatase (DUTPDP), EC 3.6.1.-, 3.6.1.23, 3.6.1.9
   DUTP + H2O → DUMP + H+ + Diphosphate  (cytosol)
   Genes: k141_41_63 or k141_42_89 or k141_62_168

48. 5'-nucleotidase (dUMP) (NTD1), EC 3.1.3.5, 3.1.3.89
   DUMP + H2O → Deoxyuridine + Phosphate  (cytosol)
   Genes: k141_46_2 or k141_61_111

49. Deoxyuridine kinase (ATP:Deoxyuridine) (DURIK1), EC 2.7.1.145, 2.7.1.21
   ATP + Deoxyuridine → ADP + DUMP + H+  (cytosol)
   Genes: k141_33_98

50. Thymidylate synthase (TMDS), EC 2.1.1.45
   DUMP + 5,10-Methylenetetrahydrofolate → 7,8-Dihydrofolate + DTMP  (cytosol)
   Genes: k141_2_101

51. DTMP kinase (DTMPK), EC 2.7.4.12, 2.7.4.13, 2.7.4.9
   ATP + DTMP ⇌ ADP + DTDP  (cytosol)
   Genes: k141_58_7

52. Nucleoside-diphosphate kinase (ATP:dTDP) (NDPK4), EC 2.7.4.6
   ATP + DTDP ⇌ ADP + DTTP  (cytosol)
   Genes: k141_46_9

53. Nucleoside triphosphate pyrophosphorylase (dttp) (NTPP7), EC 3.6.1.19, 3.6.1.9
   DTTP + H2O → DTMP + H+ + Diphosphate  (cytosol)
   Genes: k141_41_63 or k141_61_65 or k141_62_168

54. 5'-nucleotidase (dTMP) (NTD5), EC 3.1.3.35, 3.1.3.5, 3.1.3.89
   DTMP + H2O → Phosphate + Thymidine  (cytosol)
   Genes: k141_46_2 or k141_61_111

55. Thymidine kinase (ATP:thymidine) (TMDK1), EC 2.7.1.145, 2.7.1.21
   ATP + Thymidine → ADP + DTMP + H+  (cytosol)
   Genes: k141_33_98 or k141_58_7

56. Uridylate kinase (dUMP) (URIDK2r), EC 2.7.4.13, 2.7.4.4, 2.7.4.9
   ATP + DUMP ⇌ ADP + DUDP  (cytosol)
   Genes: k141_33_43 or k141_46_9 or k141_51_78 or k141_58_7

57. Nucleoside-diphosphate kinase (ATP:dUDP) (NDPK6), EC 2.7.4.6
   ATP + DUDP ⇌ ADP + DUTP  (cytosol)
   Genes: k141_46_9

58. Nucleoside-diphosphate kinase (ATP:dCDP) (NDPK7), EC 2.7.4.6
   ATP + DCDP ⇌ ADP + DCTP  (cytosol)
   Genes: k141_46_9

59. Nucleoside triphosphate pyrophosphorylase (dctp) (NTPP3), EC 3.6.1.12, 3.6.1.65, 3.6.1.9
   DCTP + H2O → DCMP + H+ + Diphosphate  (cytosol)
   Genes: k141_41_63 or k141_62_168

60. Cytidylate kinase (dCMP) (CYTK2), EC 2.7.4.13, 2.7.4.14, 2.7.4.25
   ATP + DCMP ⇌ ADP + DCDP  (cytosol)
   Genes: k141_33_43

61. 5'-nucleotidase (dCMP) (NTD3), EC 3.1.3.5, 3.1.3.89
   DCMP + H2O → Deoxycytidine + Phosphate  (cytosol)
   Genes: k141_46_2 or k141_61_111

62. Deoxycytidine deaminase (DCYTD), EC 3.5.4.5
   Deoxycytidine + H2O + H+ → Deoxyuridine + Ammonium  (cytosol)
   Genes: k141_56_118

63. Ribonucleoside-triphosphate reductase (CTP) (flavodoxin) (RNTR3c)
   CTP + Flavodoxin (reduced) - obsolete → DCTP + Flavodoxin (oxidized) - obsolete + H2O  (cytosol)

64. Ribonucleoside-diphosphate reductase (CDP) (RNDR3), EC 1.17.4.1
   CDP + Reduced thioredoxin → DCDP + H2O + Oxidized thioredoxin  (cytosol)
   Genes: k141_41_36 or k141_42_65 or k141_51_222 or k141_67_72 or (k141_41_36 and k141_51_222)

65. Diguanylate cyclase (DGUNC)
   2 GTP → Cyclic diguanosine monophosphate + 2 Diphosphate  (cytosol)
   Genes: k141_33_67 or k141_42_48 or k141_56_184

66. GTP diphosphohydrolase (GTPH1), EC 3.6.1.5
   GTP + 2 H2O → GMP + 2 H+ + 2 Phosphate  (cytosol)
   Genes: k141_41_195

67. GTP amine hydrolysis (spontaneous) (GTPHs)
   GTP + H2O + H+ → Ammonium + XTP  (cytosol)
   Genes: none (spontaneous)

68. Nucleoside triphosphate pyrophosphorylase (xtp) (NTPP11), EC 3.6.1.-, 3.6.1.66
   H2O + XTP → H+ + Diphosphate + Xanthosine 5'-phosphate  (cytosol)
   Genes: k141_41_63 or k141_42_89

69. Linear diguanylate phosphodiesterase (LDGUNPD)
   5-Phosphoguanylyl(3->5)guanosine + H2O → 2 GMP + H+  (cytosol)

70. Nucleoside-diphosphate kinase (ATP:GDP) (NDPK1), EC 2.7.4.6
   ATP + GDP ⇌ ADP + GTP  (cytosol)
   Genes: k141_46_9

71. Nucleoside-diphosphate kinase (ATP:UDP) (NDPK2), EC 2.7.4.6
   ATP + UDP ⇌ ADP + UTP  (cytosol)
   Genes: k141_46_9

72. Nucleoside triphosphate pyrophosphorylase (utp) (NTPP8), EC 3.6.1.8, 3.6.1.9
   H2O + UTP → H+ + Diphosphate + UMP  (cytosol)
   Genes: k141_41_63 or k141_42_89 or k141_61_65

73. Ribonucleoside triphosphate reductase  UTP (RNTR4), EC 1.17.4.2
   Reduced thioredoxin + UTP → DUTP + H2O + Oxidized thioredoxin  (cytosol)
   Genes: k141_41_36 or k141_67_72

74. Nicotinate-nucleotide adenylyltransferase (NNATr), EC 2.7.7.1, 2.7.7.18
   ATP + H+ + Nicotinate D-ribonucleotide ⇌ Deamino-NAD+ + Diphosphate  (cytosol)
   Genes: k141_41_162

75. 5'-nucleotidase (UMP) (NTD2pp), EC 3.1.3.5
   H2O + UMP → Phosphate + Uridine  (periplasm)
   Genes: k141_64_4

76. 5'-nucleotidase (CMP) (NTD4), EC 3.1.3.5, 3.1.3.91
   CMP + H2O → Cytidine + Phosphate  (cytosol)
   Genes: k141_46_2 or k141_61_111

77. ATP:cytidine 5'-phosphotransferase (CYTDK1), EC 2.7.1.213, 2.7.1.48
   ATP + Cytidine → ADP + CMP + H+  (cytosol)
   Genes: k141_46_1 or k141_47_32

78. Cytidine kinase (GTP) (CYTDK2), EC 2.7.1.213, 2.7.1.48
   Cytidine + GTP → CMP + GDP + H+  (cytosol)
   Genes: k141_46_1 or k141_47_32

79. 5'-nucleotidase (AMP) (NTD7), EC 3.1.3.5
   AMP + H2O → Adenosine + Phosphate  (cytosol)
   Genes: k141_46_2 or k141_61_111

80. Adenosine deaminase (ADA), EC 3.5.4.4
   Adenosine + H2O + H+ → Inosine + Ammonium  (cytosol)
   Genes: k141_65_35

81. Adenosine kinase (ADNK1), EC 2.7.1.20, 2.7.1.74
   Adenosine + ATP → ADP + AMP + H+  (cytosol)
   Genes: k141_2_86 or k141_46_9

82. Nucleoside-triphosphatase (GTP) (NTP3), EC 3.6.1.15, 3.6.1.5, 3.6.5.1, 3.6.5.2, 3.6.5.3, 3.6.5.4, 3.6.5.5, 3.6.5.6
   GTP + H2O → GDP + H+ + Phosphate  (cytosol)
   Genes: k141_33_29 or k141_36_6 or k141_51_64 or k141_61_175 or k141_67_161 or (k141_2_135 and k141_42_89 and k141_61_175)

83. Nucleoside triphosphate pyrophosphorylase (gtp) (NTPP2), EC 3.6.1.-, 3.6.1.8, 3.6.1.9
   GTP + H2O → GMP + H+ + Diphosphate  (cytosol)
   Genes: k141_41_63 or k141_42_89

84. Nucleoside triphosphate pyrophosphorylase (atp) (NTPP6), EC 3.6.1.8, 3.6.1.9
   ATP + H2O → AMP + H+ + Diphosphate  (cytosol)
   Genes: k141_41_63

85. Pyruvate kinase(2) (PYK2), EC 2.7.1.40
   H+ + Phosphoenolpyruvate + UDP → Pyruvate + UTP  (cytosol)
   Genes: k141_13_57 or k141_13_98

86. Pyruvate kinase(3) (PYK3), EC 2.7.1.40
   GDP + H+ + Phosphoenolpyruvate → GTP + Pyruvate  (cytosol)
   Genes: k141_13_57

87. Ribonucleoside-diphosphate reductase (ADP) (RNDR1), EC 1.17.4.1
   ADP + Reduced thioredoxin → DADP + H2O + Oxidized thioredoxin  (cytosol)
   Genes: k141_41_36 or k141_42_65 or k141_51_222 or k141_67_72 or (k141_41_36 and k141_51_222)

88. Deoxyadenylate kinase (DADK), EC 2.7.4.11, 2.7.4.13, 2.7.4.3
   ATP + DAMP ⇌ ADP + DADP  (cytosol)
   Genes: k141_46_9

89. Nucleoside-diphosphate kinase (ATP:dADP) (NDPK8), EC 2.7.4.6
   ATP + DADP ⇌ ADP + DATP  (cytosol)
   Genes: k141_46_9

90. DATP amine hydrolysis (spontaneous) (DATPHs)
   DATP + H2O + H+ → DITP(4-) + Ammonium  (cytosol)
   Genes: none (spontaneous)

91. Nucleoside triphosphate pyrophosphorylase (ditp) (NTPP10), EC 3.6.1.-, 3.6.1.66
   DITP(4-) + H2O → DIMP C10H12N4O7P + H+ + Diphosphate  (cytosol)
   Genes: k141_41_63 or k141_42_89

92. 5'-nucleotidase (dIMP) (NTD12)
   DIMP C10H12N4O7P + H2O → Deoxyinosine + Phosphate  (cytosol)
   Genes: k141_61_111

93. Nucleoside triphosphate pyrophosphorylase (datp) (NTPP5), EC 3.6.1.19, 3.6.1.9
   DATP + H2O → DAMP + H+ + Diphosphate  (cytosol)
   Genes: k141_41_63

94. 5'-nucleotidase (dAMP) (NTD6), EC 3.1.3.5, 3.1.3.89
   DAMP + H2O → Deoxyadenosine + Phosphate  (cytosol)
   Genes: k141_46_2 or k141_61_111

95. Deoxyadenosine deaminase (DADA), EC 3.5.4.4
   Deoxyadenosine + H2O + H+ → Deoxyinosine + Ammonium  (cytosol)
   Genes: k141_65_35

96. Ribonucleoside-diphosphate reductase (GDP) (RNDR2), EC 1.17.4.1
   GDP + Reduced thioredoxin → DGDP + H2O + Oxidized thioredoxin  (cytosol)
   Genes: k141_41_36 or k141_42_65 or k141_51_222 or k141_67_72 or (k141_41_36 and k141_51_222)

97. Deoxyguanylate kinase (dGMP:ATP) (DGK1), EC 2.7.4.12, 2.7.4.13, 2.7.4.8
   ATP + DGMP ⇌ ADP + DGDP  (cytosol)
   Genes: k141_41_161 or k141_58_7

98. Nucleoside-diphosphate kinase (ATP:dGDP) (NDPK5), EC 2.7.4.6
   ATP + DGDP ⇌ ADP + DGTP  (cytosol)
   Genes: k141_46_9

99. Nucleoside triphosphate pyrophosphorylase (dgtp) (NTPP1), EC 3.6.1.-, 3.6.1.19, 3.6.1.9
   DGTP + H2O → DGMP + H+ + Diphosphate  (cytosol)
   Genes: k141_41_63 or k141_42_89

100. 5'-nucleotidase (dGMP) (NTD8), EC 3.1.3.5, 3.1.3.89
   DGMP + H2O → Deoxyguanosine + Phosphate  (cytosol)
   Genes: k141_46_2 or k141_61_111

101. Ribonucleoside-diphosphate reductase (UDP) (RNDR4), EC 1.17.4.1
   Reduced thioredoxin + UDP → DUDP + H2O + Oxidized thioredoxin  (cytosol)
   Genes: k141_41_36 or k141_42_65 or k141_51_222 or k141_67_72 or (k141_41_36 and k141_51_222)

102. Ribonucleoside triphosphate reductase  ATP (RNTR1), EC 1.17.4.2
   ATP + Reduced thioredoxin → DATP + H2O + Oxidized thioredoxin  (cytosol)
   Genes: k141_41_36 or k141_67_72

103. Ribonucleoside triphosphate reductase  GTP (RNTR2), EC 1.17.4.2
   GTP + Reduced thioredoxin → DGTP + H2O + Oxidized thioredoxin  (cytosol)
   Genes: k141_41_36 or k141_67_72

Genes: k141_64_4, k141_61_111, k141_65_35, k141_46_9, k141_41_161, k141_2_86, k141_28_46, k141_32_2, k141_13_103, k141_2_4, k141_61_208, k141_46_1, k141_47_32, k141_33_43, k141_56_132, k141_56_118, k141_58_7, k141_33_67, k141_42_48, k141_56_184, k141_33_98, k141_41_23, k141_56_121, k141_41_63, k141_42_89, k141_62_168, k141_41_195, k141_67_21, k141_13_52, k141_41_162, k141_46_2, k141_51_64, k141_33_29, k141_36_6, k141_61_175, k141_67_161, k141_2_135, k141_61_65, k141_13_57, k141_13_98, k141_41_36, k141_42_65, k141_51_222, k141_67_72, k141_2_101, k141_51_78, k141_33_30